iPN730 (itsamit/Lachancea-kluyveri): Valine, leucine and isoleucine biosynthesis
Organism: an organism or community that the file does not name
9 reactions and 7 genes.
The model file names no subsystems; reactions are grouped by the subsystem or pathway that their identifiers have in BiGG, VMH, KEGG or MetaCyc, so a group may be only a fragment of its pathway.

- 3_Isopropylmalate <=> 2_Isopropylmaleate + H2O in the cytosol. 3 isopropylmalate dehydratase (EC 4.2.1.33), encoded by PCCGCIGL_08005.
- 2_Isopropylmaleate + H2O <=> 2_Isopropylmalate in the cytosol. 2 isopropylmalate hydratase (EC 4.2.1.33), encoded by PCCGCIGL_08005.
- 3_Isopropylmalate + NAD => 2 isopropyl 3 oxosuccinate + H plus + NADH in the cytosol. 3 isopropylmalate dehydrogenase (EC 1.1.1.85), encoded by PCCGCIGL_03048.
- 3 Methyl 2 oxobutanoate + Acetyl_CoA + H2O => 2_Isopropylmalate + CoA + H plus in the cytosol. 2 isopropylmalate synthase (EC 2.3.3.13, 4.1.3.12), encoded by PCCGCIGL_04152.
- (2R)-2,3-dihydroxy-3-methylbutanoate => 3 Methyl 2 oxobutanoate + H2O in the mitochondria. dihydroxy acid dehydratase 2 3 dihydroxy 3 methylbutanoate mitochondrial (EC 4.2.1.9), encoded by PCCGCIGL_06370.
- 3 Methyl 2 oxobutanoate + Acetyl_CoA + H2O => 2_Isopropylmalate + CoA + H plus in the mitochondria. 2 isopropylmalate synthase mitochondrial (EC 2.3.3.13, 4.1.3.12), encoded by PCCGCIGL_04152.
- 2_Oxobutyrate + H plus + Pyruvate => CO2 + (2S)-2-ethyl-2-hydroxy-3-oxobutanoate in the mitochondria. 2 aceto 2 hydroxybutanoate synthase mitochondrial (EC 2.2.1.6), encoded by PCCGCIGL_03731 or PCCGCIGL_03038.
- 2 isopropyl 3 oxosuccinate + H plus => 4MOP + CO2 in the mitochondria. 2-Oxo-4-methyl-3-carboxypentanoate decarboxylation, encoded by PCCGCIGL_01505.
- (2R,3R)-2,3-Dihydroxy-3-methylpentanoate => 3MOP + H2O in the mitochondria. dihydroxy acid dehydratase 2 3 dihydroxy 3 methylpentanoate mitochondrial (EC 4.2.1.9), encoded by PCCGCIGL_06370.